Cecum.out.p_ctg.gfa.seq.fa.len.circular.fa.152 (ParkinsonLab/ChickenGIT_modeling): pectin degradation II
Organism: an organism or community that the file does not name
7 reactions and 2 genes.

1. D-glucuronate aldose-ketose-isomerase (rxn01080_c0), EC 5.3.1.12
   Glucuronate ⇌ D-Fructuronate  (cytosol)
   Genes: Cecum_out_p_ctg_gfa_seq_fa_len_circular__1793982_1795391

2. D-glucuronate aldose-ketose-isomerase (rxn15213_c0), EC 5.3.1.12
   beta-D-Glucuronic acid ⇌ D-Fructuronate  (cytosol)
   Genes: Cecum_out_p_ctg_gfa_seq_fa_len_circular__1793982_1795391

3. rxn05122 (rxn05122_c0), EC 3.2.1.67
   H2O + Digalacturonate → 2 D-Galacturonate  (cytosol)
   Genes: Cecum_out_p_ctg_gfa_seq_fa_len_circular__993121_991766

4. D-Galacturonate aldose-ketose-isomerase (rxn01457_c0), EC 5.3.1.12
   D-Galacturonate ⇌ D-Tagaturonate  (cytosol)
   Genes: Cecum_out_p_ctg_gfa_seq_fa_len_circular__1793982_1795391

5. D-Galacturonate aldose-ketose-isomerase (rxn15293_c0), EC 5.3.1.12
   galacturonate ⇌ D-Tagaturonate  (cytosol)
   Genes: Cecum_out_p_ctg_gfa_seq_fa_len_circular__1793982_1795391

6. R07413 (rxn15677_c0), EC 3.2.1.67
   H2O + Digalacturonate → 2 galacturonate  (cytosol)
   Genes: Cecum_out_p_ctg_gfa_seq_fa_len_circular__993121_991766

7. galacturonan 1,4-alpha-galacturonidase (rxn90062_c0), EC 3.2.1.67
   2 H2O + 1-4-alpha-D-galacturonosyl → 3 D-Galacturonate  (cytosol)
   Genes: Cecum_out_p_ctg_gfa_seq_fa_len_circular__993121_991766